Lactobacillus paracasei subsp. paracasei Lpp74 (Tjmoutinho/Lactobacillus): beta-Alanine metabolism
Organism: Lacticaseibacillus paracasei subsp. paracasei Lpp74
3 reactions and 4 genes.
The model file names no subsystems; reactions are grouped by the subsystem or pathway that their identifiers have in BiGG, VMH, KEGG or MetaCyc, so a group may be only a fragment of its pathway.

1. N-Acetyl-beta-alanine amidohydrolase, EC 3.5.1.21
   H2O + N-Acetyl-beta-alanine ⇌ Acetate + beta-Alanine  (cytosol)
   Genes: 1256199_._3_._peg_._2043 or 1256199_._3_._peg_._612

2. 3-aminopropanal:NAD+ oxidoreductase, EC 1.2.1.-, 1.2.1.19, 1.2.1.3
   NADH + 2 H+ + beta-Alanine ⇌ H2O + NAD + 3-Aminopropanal  (cytosol)
   Genes: 1256199_._3_._peg_._1654

3. beta-alanyl-CoA ammonia-lyase (acryloyl-CoA-forming), EC 4.3.1.6
   beta-Alanyl-CoA ⇌ NH3 + Acrylyl-CoA  (cytosol)
   Genes: 1256199_._3_._peg_._187

Genes: 1256199_._3_._peg_._2043, 1256199_._3_._peg_._612, 1256199_._3_._peg_._187, 1256199_._3_._peg_._1654